A KEGG organism pathway
Organism: Phreatobacter stygius (Prokaryotes > Bacteria > Alphaproteobacteria > Phreatobacter)
Projected from a reference pathway through KEGG orthologs, so not all of it need apply to this organism.

Reaction sequence 1:
1) D-Fructose 6-phosphate => D-Glucosamine 6-phosphate. L-Glutamine + D-Fructose 6-phosphate <=> L-Glutamate + D-Glucosamine 6-phosphate (R00768, EC 2.6.1.16). Catalysed by glutamine---fructose-6-phosphate transaminase (isomerizing): E8M01_22820, glmS (E8M01_32840).
2) D-Glucosamine 6-phosphate => alpha-D-Glucosamine 1-phosphate. alpha-D-Glucosamine 1-phosphate <=> D-Glucosamine 6-phosphate (R02060, EC 5.4.2.10). Catalysed by phosphoglucosamine mutase: E8M01_04815.
3) alpha-D-Glucosamine 1-phosphate => N-Acetyl-alpha-D-glucosamine 1-phosphate. Acetyl-CoA + alpha-D-Glucosamine 1-phosphate <=> CoA + N-Acetyl-alpha-D-glucosamine 1-phosphate (R05332, EC 2.3.1.157). Catalysed by bifunctional UDP-N-acetylglucosamine pyrophosphorylase / glucosamine-1-phosphate N-acetyltransferase: glmU (E8M01_32850).
4) N-Acetyl-alpha-D-glucosamine 1-phosphate => UDP-N-acetyl-alpha-D-glucosamine. UTP + N-Acetyl-alpha-D-glucosamine 1-phosphate <=> Diphosphate + UDP-N-acetyl-alpha-D-glucosamine (R00416, EC 2.7.7.23). Catalysed by bifunctional UDP-N-acetylglucosamine pyrophosphorylase / glucosamine-1-phosphate N-acetyltransferase: glmU.
5) UDP-N-acetyl-alpha-D-glucosamine => UDP-N-acetyl-3-(1-carboxyvinyl)-D-glucosamine. Phosphoenolpyruvate + UDP-N-acetyl-alpha-D-glucosamine <=> UDP-N-acetyl-3-(1-carboxyvinyl)-D-glucosamine + Orthophosphate (R00660, EC 2.5.1.7). Catalysed by UDP-N-acetylglucosamine 1-carboxyvinyltransferase: murA (E8M01_13525).
6) UDP-N-acetyl-3-(1-carboxyvinyl)-D-glucosamine => UDP-N-acetylmuramate. UDP-N-acetylmuramate + NAD+ <=> UDP-N-acetyl-3-(1-carboxyvinyl)-D-glucosamine + NADH + H+ (R03191, EC 1.3.1.98). Catalysed by UDP-N-acetylmuramate dehydrogenase: murB (E8M01_17355). Alternatively: UDP-N-acetylmuramate + NADP+ <=> UDP-N-acetyl-3-(1-carboxyvinyl)-D-glucosamine + NADPH + H+ (R03192, EC 1.3.1.98). Catalysed by UDP-N-acetylmuramate dehydrogenase: murB.

Reaction sequence 2:
1) D-Glucose 1-phosphate => dTDP-glucose. dTTP + D-Glucose 1-phosphate <=> Diphosphate + dTDP-glucose (R02328, EC 2.7.7.24). Catalysed by glucose-1-phosphate thymidylyltransferase: rfbA (E8M01_19725).
2) dTDP-glucose => dTDP-4-oxo-6-deoxy-D-glucose. dTDP-glucose <=> dTDP-4-oxo-6-deoxy-D-glucose + H2O (R06513, EC 4.2.1.46). Catalysed by dTDP-glucose 4,6-dehydratase: E8M01_02365, rfbB (E8M01_19715).
3) dTDP-4-oxo-6-deoxy-D-glucose <=> dTDP-4-dehydro-beta-L-rhamnose (R06514, EC 5.1.3.13). Catalysed by dTDP-4-dehydrorhamnose 3,5-epimerase: E8M01_02440, rfbC (E8M01_19710).
4) dTDP-4-dehydro-beta-L-rhamnose => dTDP-L-rhamnose. dTDP-L-rhamnose + NADP+ <=> dTDP-4-dehydro-beta-L-rhamnose + NADPH + H+ (R02777, EC 1.1.1.133). Catalysed by dTDP-4-dehydrorhamnose reductase: E8M01_02300, rfbD (E8M01_19720).

Reaction sequence 3:
1) alpha-D-Glucose => alpha-D-Glucose 6-phosphate. ATP + alpha-D-Glucose <=> ADP + alpha-D-Glucose 6-phosphate (R01786, EC 2.7.1.2). Catalysed by glucokinase: E8M01_22850; glucokinase: E8M01_22825.
2) alpha-D-Glucose 6-phosphate => D-Glucose 1-phosphate. D-Glucose 1-phosphate <=> alpha-D-Glucose 6-phosphate (R00959, EC 5.4.2.2). Catalysed by phosphomannomutase / phosphoglucomutase: E8M01_08915.
3) D-Glucose 1-phosphate => UDP-glucose. UTP + D-Glucose 1-phosphate <=> Diphosphate + UDP-glucose (R00289, EC 2.7.7.9). Catalysed by UTP--glucose-1-phosphate uridylyltransferase: E8M01_08425.

Reaction sequence 4:
1) D-Fructose 6-phosphate <=> D-Mannose 6-phosphate. D-Mannose 6-phosphate <=> D-Fructose 6-phosphate (R00772, EC 5.3.1.8). Catalysed by mannose-6-phosphate isomerase: E8M01_26295; mannose-1-phosphate guanylyltransferase / mannose-6-phosphate isomerase: E8M01_02465.
2) D-Mannose 6-phosphate <=> D-Mannose 1-phosphate (R01818, EC 5.4.2.8). Catalysed by phosphomannomutase / phosphoglucomutase: E8M01_08915.
3) D-Mannose 1-phosphate => GDP-mannose. GTP + D-Mannose 1-phosphate <=> Diphosphate + GDP-mannose (R00885, EC 2.7.7.13). Catalysed by mannose-1-phosphate guanylyltransferase: E8M01_02350; mannose-1-phosphate guanylyltransferase / mannose-6-phosphate isomerase: E8M01_02465.

Reaction sequence 5:
1) UDP-glucose => UDP-glucuronate. UDP-glucose + H2O + 2 NAD+ <=> UDP-glucuronate + 2 NADH + 2 H+ (R00286, EC 1.1.1.22). Catalysed by UDPglucose 6-dehydrogenase: E8M01_02120, E8M01_31730.
2) UDP-glucuronate <=> UDP-D-galacturonate (R01385, EC 5.1.3.6). Catalysed by UDP-glucuronate 4-epimerase: E8M01_03985.

Reaction sequence 6 (genes listed for only part of it):
1) D-Ribulose 5-phosphate => D-Arabinose 5-phosphate. D-Arabinose 5-phosphate <=> D-Ribulose 5-phosphate (R01530, EC 5.3.1.13). Catalysed by arabinose-5-phosphate isomerase: E8M01_08405.
2) D-Arabinose 5-phosphate => 3-Deoxy-D-manno-octulosonate 8-phosphate. 3-Deoxy-D-manno-octulosonate 8-phosphate + Orthophosphate <=> Phosphoenolpyruvate + D-Arabinose 5-phosphate + H2O (R03254, EC 2.5.1.55). Catalysed by 2-dehydro-3-deoxyphosphooctonate aldolase (KDO 8-P synthase): E8M01_32855.
3) 3-Deoxy-D-manno-octulosonate 8-phosphate => 3-Deoxy-D-manno-octulosonate. Reaction R03350. No gene is listed for this step.
4) 3-Deoxy-D-manno-octulosonate => CMP-3-deoxy-D-manno-octulosonate. CTP + 3-Deoxy-D-manno-octulosonate <=> Diphosphate + CMP-3-deoxy-D-manno-octulosonate (R03351, EC 2.7.7.38). Catalysed by 3-deoxy-manno-octulosonate cytidylyltransferase (CMP-KDO synthetase): E8M01_14885.

Reaction sequence 7 (genes listed for only part of it):
1) 1,6-Anhydro-N-acetyl-beta-muramate => N-Acetylmuramic acid 6-phosphate. ATP + 1,6-Anhydro-N-acetyl-beta-muramate + H2O <=> ADP + N-Acetylmuramic acid 6-phosphate (R12755, EC 2.7.1.170). Catalysed by anhydro-N-acetylmuramic acid kinase: E8M01_27850.
2) N-Acetylmuramic acid 6-phosphate => N-Acetylmuramate. Reaction R11785. No gene is listed for this step.
3) N-Acetylmuramate => N-Acetylmuramic acid alpha-1-phosphate. N-Acetylmuramate + ATP <=> N-Acetylmuramic acid alpha-1-phosphate + ADP (R11024, EC 2.7.1.221). Catalysed by N-acetylmuramate 1-kinase: tsaE (E8M01_13460).
4) N-Acetylmuramic acid alpha-1-phosphate => UDP-N-acetylmuramate. N-Acetylmuramic acid alpha-1-phosphate + UTP <=> UDP-N-acetylmuramate + Diphosphate (R11025, EC 2.7.7.99). Catalysed by N-acetyl-alpha-D-muramate 1-phosphate uridylyltransferase: E8M01_13465.

Reaction sequence 8 (genes listed for only part of it):
1) Sedoheptulose 7-phosphate <=> D-glycero-alpha-D-manno-Heptose 7-phosphate (R09769, EC 5.3.1.28). Catalysed by D-sedoheptulose 7-phosphate isomerase: E8M01_02360.
2) D-glycero-alpha-D-manno-Heptose 7-phosphate => D-glycero-alpha-D-manno-Heptose 1,7-bisphosphate. Reaction R09770. No gene is listed for this step.
3) D-glycero-alpha-D-manno-Heptose 1,7-bisphosphate => D-glycero-alpha-D-manno-Heptose 1-phosphate. D-glycero-alpha-D-manno-Heptose 1,7-bisphosphate + H2O <=> D-glycero-alpha-D-manno-Heptose 1-phosphate + Orthophosphate (R09771, EC 3.1.3.83). Catalysed by D-glycero-D-manno-heptose 1,7-bisphosphate phosphatase: E8M01_02400.
4) D-glycero-alpha-D-manno-Heptose 1-phosphate => GDP-D-glycero-alpha-D-manno-heptose. Reaction R09772. No gene is listed for this step.

Reaction sequence 9 (genes listed for only part of it):
1) UDP-N-acetyl-alpha-D-glucosamine => UDP-N-acetyl-2-amino-2-deoxy-D-glucuronate. UDP-N-acetyl-alpha-D-glucosamine + 2 NAD+ + H2O <=> UDP-N-acetyl-2-amino-2-deoxy-D-glucuronate + 2 NADH + 2 H+ (R00421, EC 1.1.1.136). Catalysed by UDP-N-acetyl-D-glucosamine/UDP-N-acetyl-D-galactosamine dehydrogenase: E8M01_03960.
2) UDP-N-acetyl-2-amino-2-deoxy-D-glucuronate <=> UDP-N-acetyl-D-galactosaminuronic acid. Reaction R08706. No gene is listed for this step.
3) From the substrate of step 1: UDP-N-acetyl-alpha-D-glucosamine <=> UDP-N-acetyl-D-galactosamine. Reaction R00418. No gene is listed for this step.
4) UDP-N-acetyl-D-galactosamine => UDP-N-acetyl-D-galactosaminuronic acid. UDP-N-acetyl-D-galactosamine + 2 NAD+ + H2O <=> UDP-N-acetyl-D-galactosaminuronic acid + 2 NADH + 2 H+ (R06894, EC 1.1.1.-). Catalysed by UDP-N-acetyl-D-glucosamine/UDP-N-acetyl-D-galactosamine dehydrogenase: E8M01_03960.

Further reactions:
* Sedoheptulose 7-phosphate <=> D-glycero-beta-D-manno-Heptose 7-phosphate (R05645, EC 5.3.1.28). Catalysed by D-sedoheptulose 7-phosphate isomerase: E8M01_02360.
* D-glycero-beta-D-manno-Heptose 1,7-bisphosphate => D-glycero-beta-D-manno-Heptose 1-phosphate. D-glycero-beta-D-manno-Heptose 1,7-bisphosphate + H2O <=> D-glycero-beta-D-manno-Heptose 1-phosphate + Orthophosphate (R05647, EC 3.1.3.82). Catalysed by D-glycero-D-manno-heptose 1,7-bisphosphate phosphatase: E8M01_02400.
* UDP-2-acetamido-2-deoxy-alpha-D-ribo-hex-3-uluronate => UDP-2-acetamido-3-amino-2,3-dideoxy-alpha-D-glucuronate. UDP-2-acetamido-2-deoxy-alpha-D-ribo-hex-3-uluronate + L-Glutamate <=> UDP-2-acetamido-3-amino-2,3-dideoxy-alpha-D-glucuronate + 2-Oxoglutarate (R10141, EC 2.6.1.98). Catalysed by UDP-2-acetamido-2-deoxy-ribo-hexuluronate aminotransferase: E8M01_02425.
* GDP-4-dehydro-6-deoxy-D-mannose => GDP-4-amino-4,6-dideoxy-alpha-D-mannose. GDP-4-amino-4,6-dideoxy-alpha-D-mannose + 2-Oxoglutarate <=> GDP-4-dehydro-6-deoxy-D-mannose + L-Glutamate (R10460, EC 2.6.1.102). Catalysed by perosamine synthetase: E8M01_13270.
* UDP-glucose <=> UDP-alpha-D-galactose (R00291, EC 5.1.3.2). Catalysed by UDP-glucose 4-epimerase: galE (E8M01_02125), E8M01_05520, E8M01_18105, E8M01_23310.
* alpha-D-Glucose 6-phosphate <=> D-Fructose 6-phosphate (R13199, EC 5.3.1.9). Catalysed by glucose-6-phosphate isomerase: E8M01_16685.
* N-Acetyl-D-glucosamine => N-Acetyl-alpha-D-glucosamine 1-phosphate. N-Acetyl-D-glucosamine + ATP <=> N-Acetyl-alpha-D-glucosamine 1-phosphate + ADP (R08968, EC 2.7.1.162, 2.7.1.-). Catalysed by N-acetylmuramate 1-kinase: tsaE.
* D-Fructose => D-Fructose 6-phosphate. ATP + D-Fructose <=> ADP + D-Fructose 6-phosphate (R00760, EC 2.7.1.4). Catalysed by fructokinase: E8M01_16210.

This pathway is Biosynthesis of nucleotide sugars - Phreatobacter stygius.
KEGG pathway pstg01250
Class: Pathway map

Modules complete in this genome:
* UDP-Glc biosynthesis, Glc => UDP-Glc (M00549)
* dTDP-L-Rha biosynthesis, Glc-1P => dTDP-L-Rha (M00793)
* UDP-GlcNAc biosynthesis, prokaryotes, Fru-6P => UDP-GlcNAc (M00909)
* UDP-MurNAc biosynthesis, Fru-6P => UDP-MurNAc (M00995)
* UDP-GlcA/GalA biosynthesis, UDP-Glc => UDP-GlcA => UDP-GalA (M00999)
* GDP-Man biosynthesis, Fru-6P => GDP-Man (M01000)
